Tetrahydrobiopterin metabolism in Sarcina nov ERR171270
Subsystem of AGORA2 Sarcina nov ERR171270, a genome-scale metabolic model of Sarcina nov ERR171270, version 2.01. It holds 3 reactions and 2 genes.

1. 6, 7-Dihydropteridine Reductase, EC 1.5.1.34
   6,7-dihydrobiopterin + H+ + NADH => NAD+ + 5,6,7,8-tetrahydrobiopterin  (cytosol)
   Genes: ERR171270.contigs.RAST.CDS.1456

2. GTP Cyclohydrolase I, EC 3.5.4.16
   GTP + H2O => 7,8-dihydroneopterin 3-triphosphate(4-) + Formate + H+  (cytosol)
   Genes: ERR171270.contigs.RAST.CDS.2934

3. NADPH:6, 7-Dihydropteridine Oxidoreductase Ec:1.5.1.34
   6,7-dihydrobiopterin + H+ + NADPH => NADP+ + 5,6,7,8-tetrahydrobiopterin  (cytosol)
   Genes: ERR171270.contigs.RAST.CDS.1456